One subsystem of AGORA2 Salmonella enterica subsp enterica serovar Agona str 27 O 98, a genome-scale metabolic model of Salmonella enterica subsp enterica serovar Agona str 27 O 98, version 2.01: 5 reactions and 6 genes.

reaction | equation | compartment | EC | gene rule | PMID
Dimethylallyltranstransferase | Dimethylallyl diphosphate + Isopentenyl diphosphate → Geranyl diphosphate + Diphosphate | cytosol | 2.5.1.1 | (SA27_RS11360 or WP_001047354.1) and (SA27_RS23910 or WP_000348074.1) and unknown genes | -
Geranyltranstransferase | Geranyl diphosphate + Isopentenyl diphosphate → Farnesyl diphosphate + Diphosphate | cytosol | 2.5.1.10 | ((SA27_RS11360 or WP_001047354.1) and (WP_000348074.1 or SA27_RS23910) and unknown genes or (SA27_RS23910 or WP_000348074.1) | -
Farnesyltranstransferase | Farnesyl diphosphate + Isopentenyl diphosphate → 2-trans,6-trans,10-trans-geranylgeranyl diphosphate(3-) + Diphosphate | cytosol | 2.5.1.29 | WP_001047354.1 or SA27_RS11360 | -
Farnesyltranstransferase (Trans, Trans, Cis-Geranylgeranyl Diphosphate-Generating) | Farnesyl diphosphate + Isopentenyl diphosphate → Diphosphate + trans,trans,cis-Geranylgeranyl diphosphate | cytosol | 2.5.1.- | SA27_RS27140 | -
Squalene epoxidase (nad[c]) | H+ + NADH + O2 + squalene → (S)-2,3-epoxysqualene + H2O + NAD+ | cytosol | - | WP_000826828.1 | -

Genes: SA27_RS11360, WP_001047354.1, SA27_RS23910, WP_000348074.1, SA27_RS27140, WP_000826828.1

Subsystem: Cholesterol metabolism